L-glutamate degradation V (via hydroxyglutarate) in an organism or community that the file does not name
Subsystem of output_orthofinder_from_ec042 (PaulineGHG/aucomana), a genome-scale metabolic model of an organism or community that the file does not name. It holds 4 reactions and 7 genes.

- butanoyl-CoA + acetate <=> butanoate + acetyl-CoA in the cytosol. acetate CoA-transferase, encoded by (UTI89_C2504) or (UTI89_C2503).
- 2 acetyl-CoA <=> CoA + acetoacetyl-CoA in the cytosol. acetyl-CoA acetyltransferase, encoded by (UTI89_C4430) or (UTI89_C2506) or (UTI89_C2626).
- (S)-3-hydroxybutanoyl-CoA + NAD+ <=> acetoacetyl-CoA + NADH + H+ in the cytosol. fatty oxidation complex subunit alpha [includes: enoyl-CoA hydratase; delta(3)-cis-delta(2)-trans-enoyl-CoA isomerase; 3-hydroxyacyl-CoA dehydrogenase; 3 hydroxybutyryl-CoA epimerase], encoded by (UTI89_C2625) or (UTI89_C4431).
- (S)-3-hydroxybutanoyl-CoA <=> H2O + crotonyl-CoA in the cytosol. (S)-3-hydroxybutanoyl-CoA dehydrogenase, encoded by UTI89_C2625.